43142 (SBRG/Pseudomonas_putida_GEMs): Alginate biosynthesis
Organism: an organism or community that the file does not name
31 reactions and 11 genes.
The model file names no subsystems; reactions are grouped by the subsystem or pathway that their identifiers have in BiGG, VMH, KEGG or MetaCyc, so a group may be only a fragment of its pathway.

reaction | equation | compartment | EC | gene rule | PMID
GDP mannose 6 dehydrogenase | GDP-D-mannose + H2O + 2 NAD+ -> GDP D mannuronate + 3 H+ + 2 NADH | cytosol | 1.1.1.132 | PP_1288 | -
Prealginate biosynthesis from KT2440 | 5 GDP D mannuronate [cytosol] + H2O [cytosol] -> 5 GDP [cytosol] + 5 H+ [compartment p] + Prealginate KT2440 beta 1 4 linked copolymers of beta D mannuronic acid 5 units [compartment p] | several | - | PP_1286 and PP_1287 and PP_1285 and PP_1282 | -
O Acetylation of Alginate 2 units acetyl coa dependent | Acetyl-CoA [cytosol] + Prealginate KT2440 beta 1 4 linked copolymers of beta D mannuronic acid 5 units [compartment p] -> CoA [cytosol] + Polymer 5 units of D mannuronate 1units acetylated [compartment p] | several | - | PP_1278 and PP_1280 and PP_1279 | -
Alginate C5 mannuronate epimerase | Polymer 5 units of D mannuronate 1units acetylated <-> Alginate 1 units of acetylated D mannuronate and 4 units ofL guluronate | compartment p | - | PP_1283 | -
Alginate secretion AlgE dependent | Alginate 1 units of acetylated D mannuronate and 4 units ofL guluronate [compartment p] -> Alginate 1 units of acetylated D mannuronate and 4 units ofL guluronate [extracellular space] | several | - | PP_1284 | -
O Acetylation of Alginate 2 units acetyl coa dependent | 2 Acetyl-CoA [cytosol] + Prealginate KT2440 beta 1 4 linked copolymers of beta D mannuronic acid 5 units [compartment p] -> 2 CoA [cytosol] + Polymer 5 units of D mannuronate 2 units acetylated [compartment p] | several | - | PP_1280 and PP_1279 | -
Alginate C5 mannuronate epimerase | Polymer 5 units of D mannuronate 2 units acetylated <-> Alginate 2 units of acetylated D mannuronate and 3 units ofL guluronate | compartment p | - | PP_1283 | -
Alginate secretion AlgE dependent | Alginate 2 units of acetylated D mannuronate and 3 units ofL guluronate [compartment p] -> Alginate 2 units of acetylated D mannuronate and 3 units ofL guluronate [extracellular space] | several | - | PP_1284 | -
O Acetylation of Alginate 3 units acetyl coa dependent | 3 Acetyl-CoA [cytosol] + Prealginate KT2440 beta 1 4 linked copolymers of beta D mannuronic acid 5 units [compartment p] -> 3 CoA [cytosol] + Polymer 5 units of D mannuronate 3 units acetylated [compartment p] | several | - | PP_1278 and PP_1280 and PP_1279 | -
Alginate C5 mannuronate epimerase | Polymer 5 units of D mannuronate 3 units acetylated <-> Alginate 3 units of acetylated D mannuronate and 2 units ofL guluronate | compartment p | - | PP_1283 | -
Alginate secretion AlgE dependent | Alginate 3 units of acetylated D mannuronate and 2 units ofL guluronate [compartment p] -> Alginate 3 units of acetylated D mannuronate and 2 units ofL guluronate [extracellular space] | several | - | PP_1284 | -
O Acetylation of Alginate 4 units acetyl coa dependent | 4 Acetyl-CoA [cytosol] + Prealginate KT2440 beta 1 4 linked copolymers of beta D mannuronic acid 5 units [compartment p] -> 4 CoA [cytosol] + Polymer 5 units of D mannuronate 4 units acetylated [compartment p] | several | - | PP_1278 and PP_1280 and PP_1279 | -
Alginate C5 mannuronate epimerase | Polymer 5 units of D mannuronate 4 units acetylated <-> Alginate 4 units of acetylated D mannuronate and one unit ofL guluronate | compartment p | - | PP_1283 | -
Alginate secretion AlgE dependent | Alginate 4 units of acetylated D mannuronate and one unit ofL guluronate [compartment p] -> Alginate 4 units of acetylated D mannuronate and one unit ofL guluronate [extracellular space] | several | - | PP_1284 | -
O Acetylation of Alginate 5 units acetyl coa dependent | 5 Acetyl-CoA [cytosol] + Prealginate KT2440 beta 1 4 linked copolymers of beta D mannuronic acid 5 units [compartment p] -> Alginate 5 units of D mannuronate completelly acetylated [compartment p] + 5 CoA [cytosol] | several | - | PP_1278 and PP_1280 and PP_1279 | -
Alginate secretion AlgE dependent | Alginate 5 units of D mannuronate completelly acetylated [compartment p] -> Alginate 5 units of D mannuronate completelly acetylated [extracellular space] | several | - | PP_1284 | -
Alginate C5 mannuronate epimerase | Prealginate KT2440 beta 1 4 linked copolymers of beta D mannuronic acid 5 units <-> Beta 1 4 glycosidic 4 beta D mannuronic 1L guluronic acid | compartment p | - | PP_1283 | -
Alginate secretion AlgE dependent | Beta 1 4 glycosidic 4 beta D mannuronic 1L guluronic acid [compartment p] -> Beta 1 4 glycosidic 4 beta D mannuronic 1L guluronic acid [extracellular space] | several | - | PP_1284 | -
Alginate C5 mannuronate epimerase | Prealginate KT2440 beta 1 4 linked copolymers of beta D mannuronic acid 5 units <-> Beta 1 4 glycosidic 3 beta D mannuronic 2L guluronic acid | compartment p | - | PP_1283 | -
Alginate secretion AlgE dependent | Beta 1 4 glycosidic 3 beta D mannuronic 2L guluronic acid [compartment p] -> Beta 1 4 glycosidic 3 beta D mannuronic 2L guluronic acid [extracellular space] | several | - | PP_1284 | -
Alginate C5 mannuronate epimerase | Prealginate KT2440 beta 1 4 linked copolymers of beta D mannuronic acid 5 units <-> Beta 1 4 glycosidic 2 beta D mannuronic 3L guluronic acid | compartment p | - | PP_1283 | -
Alginate secretion AlgE dependent | Beta 1 4 glycosidic 2 beta D mannuronic 3L guluronic acid [compartment p] -> Beta 1 4 glycosidic 2 beta D mannuronic 3L guluronic acid [extracellular space] | several | - | PP_1284 | -
Alginate C5 mannuronate epimerase | Prealginate KT2440 beta 1 4 linked copolymers of beta D mannuronic acid 5 units <-> Beta 1 4 glycosidic 1 beta D mannuronic 4L guluronic acid | compartment p | - | PP_1283 | -
Alginate secretion AlgE dependent | Beta 1 4 glycosidic 1 beta D mannuronic 4L guluronic acid [compartment p] -> Beta 1 4 glycosidic 1 beta D mannuronic 4L guluronic acid [extracellular space] | several | - | PP_1284 | -
Alginate C5 mannuronate epimerase | Prealginate KT2440 beta 1 4 linked copolymers of beta D mannuronic acid 5 units <-> Prealginate KT2440 beta 1 4 linked copolymers of bL guluronic acid 5 units | compartment p | - | PP_1283 | -
Alginate secretion AlgE dependent | Prealginate KT2440 beta 1 4 linked copolymers of bL guluronic acid 5 units [compartment p] -> Prealginate KT2440 beta 1 4 linked copolymers of bL guluronic acid 5 units [extracellular space] | several | - | PP_1284 | -
alginate lyase | 4 H2O + Prealginate KT2440 beta 1 4 linked copolymers of beta D mannuronic acid 5 units -> 5 D Mannuronate | compartment p | 4.2.2.3 | PP_1281 | -
Alginate secretion AlgE dependent | D Mannuronate [compartment p] -> D Mannuronate [extracellular space] | several | - | PP_1284 | -
alginate lyase | H2O + Prealginate KT2440 beta 1 4 linked copolymers of beta D mannuronic acid 5 units -> Dimmer of D mannuronate + Trimmer of D mannuronate | compartment p | 4.2.2.3 | PP_1281 | -
Alginate secretion AlgE dependent | Dimmer of D mannuronate [compartment p] -> Dimmer of D mannuronate [extracellular space] | several | - | PP_1284 | -
Alginate secretion AlgE dependent | Trimmer of D mannuronate [compartment p] -> Trimmer of D mannuronate [extracellular space] | several | - | PP_1284 | -

Genes: PP_1278, PP_1280, PP_1279, PP_1283, PP_1281, PP_1284, PP_1288, PP_1286, PP_1287, PP_1285, PP_1282